One subsystem of SRR9275002.asm1 (Gibbons-Lab/2021_microbiome_course_data), a genome-scale metabolic model of an organism or community that the file does not name: 3 reactions and 1 gene.
The model file names no subsystems; reactions are grouped by the subsystem or pathway that their identifiers have in BiGG, VMH, KEGG or MetaCyc, so a group may be only a fragment of its pathway.

1. Alpha-D-Glucose 1-epimerase
   D-Glucose ⇌ Beta-D-Glucose  (cytosol)

2. ATP D-glucose 6-phosphotransferase
   ATP + Beta-D-Glucose → ADP + Beta D glucose 6 phosphate + H+  (cytosol)
   Genes: k141_77_46

3. Hexokinase (D-glucose:ATP)
   ATP + D-Glucose → ADP + D-Glucose 6-phosphate + H+  (cytosol)
   Genes: k141_77_46

Subsystem: Carbohydrate Metabolism